Triacylglycerol Degradation TG(18:0/20:0/22:1(13Z)) (SMP0012707, PW013570)

Organism: Arabidopsis thaliana
Category: Metabolite Pathway / Metabolic

Summary
In higher plants, the primary seed storage reserve is triacylglycerol rather than carbohydrates. Thus, triacylglycerol degradation is an important pathway from which plants obtain energy for growth. First, triacylglycerol lipase, an enzyme localized to the oil body (storage vacuole) membrane, catalyzes the conversion of a triglyceride into a 1,2-diglyceride. Second, the predicted enzyme diglyceride lipase (coloured orange in the image) is theorized to catalyze the conversion of a 1,2-diglyceride iinto a 2-acylglycerol. Third, a 2-acylglycerol is spontaneously converted into a 1-monoglyceride. Fourth, acylhydrolase catalyzes the conversion of a 1-monoglyceride into glycerol. Fifth, glycerol kinase catalyzes the conversion of glycerol into glycerol 3-phosphate. Sixth, glycerol-3-phosphate dehydrogenase (coloured dark green in the image), localized to the mitochondrial inner membrane, catalyzes the conversion of glycerol 3-phosphate into glycerone phosphate.

Reactions
1. Water + TG(18:0/20:0/22:1(13Z)) => Hydrogen Ion + Erucic acid + DG(18:0/20:0/0:0); catalyst: triacylglycerol lipase (SDP1); EC 3.1.1.3
2. Water + DG(18:0/20:0/0:0) => MG(0:0/20:0/0:0) + Stearic acid + Hydrogen Ion; catalyst: diglyceride lipase (?); EC 3.1.1.34/3.1.1.79
3. MG(0:0/20:0/0:0) => MG(20:0/0:0/0:0); spontaneous
4. Water + MG(20:0/0:0/0:0) => Glycerol + Arachidic acid + Hydrogen Ion; catalyst: acylhydrolase (DSEL); EC 3.1.1.23
5. Glycerol + Adenosine triphosphate <=> Adenosine diphosphate + Hydrogen Ion + Glycerol 3-phosphate; catalyst: glycerol kinase (NHO1); EC 2.7.1.30
6. Transport: Glycerol 3-phosphate [Cytosol] => Glycerol 3-phosphate [Mitochondrial Inner Membrane]; transporter: glycerol 3-phosphate transporter (?)
7. Glycerol 3-phosphate + an electron-transfer quinone => Glycerone phosphate + electron-transfer quinol; catalyst: glycerol-3-phosphate dehydrogenase (SDP6); EC 1.1.5.3

Linked pathways
diacylglycerol and triacylglycerol biosynthesis via TG(18:0/20:0/22:1(13Z))

Proteins
glycerol kinase (NHO1, Q9M8L4); acylhydrolase (DSEL, O49523); glycerol 3-phosphate transporter (?, Z0Z000); glycerol-3-phosphate dehydrogenase (SDP6, Q9SS48); diglyceride lipase (?, Z0Z000); triacylglycerol lipase (SDP1, Q9LZA6)

Metabolites
Adenosine diphosphate; Adenosine triphosphate; Arachidic acid; DG(18:0/20:0/0:0); Erucic acid; Glycerol; Glycerol 3-phosphate; Glycerone phosphate; Hydrogen Ion; MG(0:0/20:0/0:0); MG(20:0/0:0/0:0); Stearic acid; TG(18:0/20:0/22:1(13Z)); Water; an electron-transfer quinone; electron-transfer quinol

References
PMID 22303259, PMID 21477884, PMID 14756771, PMID 12586344, PMID 11130712, PMID 27862469, PMID 11130713